One subsystem of SRR9220717.asm1 (Gibbons-Lab/2021_microbiome_course_data), a genome-scale metabolic model of an organism or community that the file does not name: 10 reactions and 1 gene.
The model file names no subsystems; reactions are grouped by the subsystem or pathway that their identifiers have in BiGG, VMH, KEGG or MetaCyc, so a group may be only a fragment of its pathway.

- H+ + NADH + O2 + P-methyltoluene → 4-methylbenzyl alcohol + H2O + NAD+ in the cytosol. Toluene monooxygenase  pWW0 (EC 1.14.13.-), no gene assigned. KEGG R05288; MetaNetX MNXR103354.
- 4-methylbenzyl alcohol + NAD+ → P-methylbenzaldehyde + H+ + NADH in the cytosol. Benzyl alcohol dehydrogenase (EC 1.1.1.21, 1.1.1.90), no gene assigned. KEGG R05282; MetaNetX MNXR95030.
- P-methylbenzaldehyde + H2O + NAD+ → 2 H+ + NADH + P-toluate in the cytosol. Benzaldehyde dehydrogenase (EC 1.2.1.28, 1.2.1.3, 1.2.1.7), no gene assigned. MetaNetX MNXR95031.
- H+ + NADH + O2 + P-toluate → Cis-1,2-Dihydroxy-4-methylcyclohexa-3,5-diene-1-carboxylate + NAD+ in the cytosol. Benzoate 1 2 dioxygenase (EC 1.14.12.-, 1.14.12.10), no gene assigned. KEGG R05290; MetaNetX MNXR103333.
- Cis-1,2-Dihydroxy-4-methylcyclohexa-3,5-diene-1-carboxylate + NAD+ → 4-Methylcatechol + CO2 + NADH in the cytosol. 1 2 dihydrodihydroxybenzoate dehydrogenase (EC 1.3.1.67), no gene assigned. Rhea 24228, 24229; KEGG R05292; MetaNetX MNXR97355.
- 4-Methylcatechol + O2 → H+ + 2-Hydroxy-5-methyl-cis,cis-muconic semialdehyde in the cytosol. Catechol 2 3 dioxygenase (EC 1.13.11.2), no gene assigned. KEGG R05295; MetaNetX MNXR95032.
- H2O + 2-Hydroxy-5-methyl-cis,cis-muconic semialdehyde → 2-Hydroxy-cis-hex-2,4-dienoate + Formate + H+ in the cytosol. 2 hydroxymuconic semi aldehyde  p xylene (EC 3.7.1.9), no gene assigned. KEGG R05865; MetaNetX MNXR138520.
- 2-Hydroxy-cis-hex-2,4-dienoate + H2O → 4-Hydroxy-2-oxohexanoic acid in the cytosol. 2 oxopent 4 enoate hydratase p xylene (EC 4.2.1.132, 4.2.1.80), no gene assigned. KEGG R05864; MetaNetX MNXR138673.
- 4-Hydroxy-2-oxohexanoic acid → Propanal + Pyruvate in the cytosol. 4-hydroxy-2-oxopentanoate aldolase(p-xylene) (EC 4.1.2.n4, 4.1.3.39, 4.1.3.43), encoded by k141_190_135. KEGG R05298; MetaNetX MNXR100680.
- H+ + NADH + O2 + Toluene → Benzyl alcohol + H2O + NAD+ in the cytosol. Toluene monooxygenase  pWW0 (EC 1.14.13, 1.14.13.), no gene assigned. MetaNetX MNXR105230.

Subsystem: Aromatic Compounds Degradation, Toluene Pathway